chitin degradation to ethanol in an organism or community that the file does not name
Subsystem of filtered-Reactions.tbl (DriesClose/Validation-PaRMMoSaHN), a genome-scale metabolic model of an organism or community that the file does not name. It holds 5 reactions and 3 genes.

reaction | equation | compartment | EC | gene rule | PMID
(S)-malate:NAD+ oxidoreductase (decarboxylating) | NAD + L-Malate → CO2 + Pyruvate + NADH | cytosol | 1.1.1.38 | HFBJIN_20495 or HFBJIN_26290 | -
oxaloacetate carboxy-lyase (pyruvate-forming) | H+ + Oxaloacetate → CO2 + Pyruvate | cytosol | 1.1.1.38 | HFBJIN_25400 or HFBJIN_20495 or HFBJIN_26290 | -
Acetate:CoA ligase (AMP-forming) | ATP + CoA + Acetate → PPi + H+ + AMP + Acetyl-CoA | cytosol | 6.2.1.1 | - | -
ATP:acetate adenylyltransferase | ATP + Acetate → PPi + Acetyl adenylate | cytosol | 6.2.1.1 | - | -
acetyl adenylate:CoA acetyltransferase | CoA + Acetyl adenylate → H+ + AMP + Acetyl-CoA | cytosol | 6.2.1.1 | - | -